Cardiolipin Biosynthesis CL(14:0/20:2(11Z,14Z)/22:5(7Z,10Z,13Z,16Z,19Z)/18:2(9Z,12Z)) (SMP0631711)

Organism: Rattus norvegicus
Category: Metabolite Pathway / Metabolic
Propagated by homology from SMP

Summary:
Cardiolipin (CL) is an important component of the inner mitochondrial membrane where it constitutes about 20% of the total lipid composition. It is essential for the optimal function of numerous enzymes that are involved in mitochondrial energy metabolism (Wikipedia). Cardiolipin biosynthesis occurs mainly in the mitochondria, but there also exists an alternative synthesis route for CDP-diacylglycerol that takes place in the endoplasmic reticulum. This second route may supplement this pathway. All membrane-localized enzymes are coloured dark green in the image. First, dihydroxyacetone phosphate (or glycerone phosphate) from glycolysis is used by the cytosolic enzyme glycerol-3-phosphate dehydrogenase [NAD(+)] to synthesize sn-glycerol 3-phosphate. Second, the mitochondrial outer membrane enzyme glycerol-3-phosphate acyltransferase esterifies an acyl-group to the sn-1 position of sn-glycerol 3-phosphate to form 1-acyl-sn-glycerol 3-phosphate (lysophosphatidic acid or LPA). Third, the enzyme 1-acyl-sn-glycerol-3-phosphate acyltransferase converts LPA into phosphatidic acid (PA or 1,2-diacyl-sn-glycerol 3-phosphate) by esterifying an acyl-group to the sn-2 position of the glycerol backbone. PA is then transferred to the inner mitochondrial membrane to continue cardiolipin synthesis. Fourth, magnesium-dependent phosphatidate cytidylyltransferase catalyzes the conversion of PA into CDP-diacylglycerol. Fifth, CDP-diacylglycerol--glycerol-3-phosphate 3-phosphatidyltransferase synthesizes phosphatidylglycerophosphate (PGP). Sixth, phosphatidylglycerophosphatase and protein-tyrosine phosphatase dephosphorylates PGP to form phosphatidylglycerol (PG). Last, cardiolipin synthase catalyzes the synthesis of cardiolipin by transferring a phosphatidyl group from a second CDP-diacylglycerol to PG. It requires a divalent metal cation cofactor.

References:
PMID 15057822, PMID 22673903, PMID 15489334, PMID 15632090